One subsystem of tissueModel_scramble (opencobra/cobratoolbox), a genome-scale metabolic model of Homo sapiens: 3 reactions and 2 genes.

1. Adenine phosphoribosyltransferase, EC 2.4.2.7, 2.4.2.8
   Adenine + 5-Phospho-alpha-D-ribose 1-diphosphate → AMP C10H12N5O7P + Diphosphate  (cytosol)
   Genes: APRT

2. Guanine phosphoribosyltransferase, EC 2.4.2.22, 2.4.2.7, 2.4.2.8
   Guanine + 5-Phospho-alpha-D-ribose 1-diphosphate → GMP C10H12N5O8P + Diphosphate  (cytosol)
   Genes: HPRT1

3. Hypoxanthine phosphoribosyltransferase (Hypoxanthine), EC 2.4.2.8
   Hypoxanthine + 5-Phospho-alpha-D-ribose 1-diphosphate → IMP C10H11N4O8P + Diphosphate  (cytosol)
   Genes: HPRT1

Subsystem: Salvage Pathway